phospholipid biosynthesis CL(16:0/17:0cycw7c/18:1(9Z)/17:0cycw7c) (PW001350)

Organism: Escherichia coli K-12 MG1655
Source: ECMDB

Reactions of these enzymes among the pathway's metabolites:
1. Dihydroxyacetone phosphate + Hydrogen Ion + NADPH => NADP + Glycerol 3-phosphate; enzyme: Glycerol-3-phosphate dehydrogenase [NAD(P)+] (gpsA)
2. DG(19:1(9Z)/18:1(9Z)/0:0) + Hydrogen Ion + Cytidine triphosphate => Pyrophosphate + CDP-DG(19:1(9Z)/18:1(9Z)); enzyme: Phosphatidate cytidylyltransferase (cdsA)
3. CDP-DG(19:1(9Z)/18:1(9Z)) + Glycerol 3-phosphate => Hydrogen Ion + Cytidine monophosphate + PGP(18:1(9Z)/18:1(9Z)); enzyme: CDP-diacylglycerol--glycerol-3-phosphate 3-phosphatidyltransferase (pgsA)
4. PGP(16:1(9Z)/16:0) + Water => PG(16:1(9Z)/16:0) + Phosphate; enzyme: Phosphatidylglycerophosphatase A (pgpA), Phosphatidylglycerophosphatase B (pgpB)

Proteins:
1-acyl-sn-glycerol-3-phosphate acyltransferase (plsC, b3018, P26647); Acyl carrier protein (acpP, b1094, P0A6A8); CDP-diacylglycerol--glycerol-3-phosphate 3-phosphatidyltransferase (pgsA, b1912, P0ABF8); CDP-diacylglycerol--serine O-phosphatidyltransferase (pssA, b2585, P23830); Cardiolipin synthase C (clsC, b1046, P75919); Glycerol-3-phosphate acyltransferase (plsB, b4041, P0A7A7); Glycerol-3-phosphate dehydrogenase [NAD(P)+] (gpsA, b3608, P0A6S7); Phosphatidate cytidylyltransferase (cdsA, b0175, P0ABG1); Phosphatidylglycerophosphatase A (pgpA, b0418, P18200); Phosphatidylglycerophosphatase B (pgpB, b1278, P0A924); Phosphatidylserine decarboxylase proenzyme (psd, b4160, P0A8K1)

Metabolites:
CDP-DG(19:1(9Z)/18:1(9Z)); CL(16:0/17:0cycw7c/18:1(9Z)/17:0cycw7c); Carbon dioxide; Coenzyme A; Cytidine monophosphate; Cytidine triphosphate; DG(19:1(9Z)/18:1(9Z)/0:0); Dihydroxyacetone phosphate; Ethanolamine; Glycerol 3-phosphate; Hydrogen ion; L-Serine; LPA(18:1(9Z)/0:0); NADP; NADPH; Octadecenoyl-CoA (N-C18:1CoA); PE(17:0cycw7c/17:0cycw7c); PG(16:0/18:1(9Z)); PG(16:1(9Z)/16:0); PGP(16:1(9Z)/16:0); PGP(18:1(9Z)/18:1(9Z)); PS(17:0/17:0); PS(19:iso/18:1(9Z)); Phosphate; Pyrophosphate; Stearoyl-CoA; Water